Folate metabolism in Streptococcus pneumoniae GA08780
Subsystem of AGORA2 Streptococcus pneumoniae GA08780, a genome-scale metabolic model of Streptococcus pneumoniae GA08780, version 2.01. It holds 23 reactions and 17 genes.

- chorismate + L-glutamine -> 4-amino-4-deoxychorismate + L-glutamate in the cytosol. 4-amino-4-deoxychorismate synthase (EC 2.6.1.85), encoded by 760758.3.1775_21.peg or 760758.3.628_22.peg. MetaNetX MNXR30623.
- 4-amino-4-deoxychorismate -> 4-Aminobenzoate + H+ + Pyruvate in the cytosol. 4-aminobenzoate synthase (EC 4.1.3.38), encoded by 760758.3.628_22.peg. MetaNetX MNXR467.
- 2-Amino-4-hydroxy-6-hydroxymethyl-7,8-dihydropteridine + 4-Aminobenzoate -> Dihydropteroate + H2O in the cytosol. dihydropteroate synthase (EC 2.5.1.15), encoded by SPAR17_RS04835. MetaNetX MNXR1587.
- ATP + Dihydropteroate + L-glutamate -> ADP + 7,8-Dihydrofolate + H+ + phosphate in the cytosol. dihydrofolate synthase (EC 6.3.2.12), encoded by 760758.3.191_11_19.peg or 760758.3.283_11_19.peg. MetaNetX MNXR32670.
- 7,8-Dihydrofolate + NADP+ <-> Folate + NADPH in the cytosol. dihydrofolate reductase (EC 1.5.1.3), encoded by SPAR17_RS10830. MetaNetX MNXR2269.
- 7,8-Dihydrofolate + H+ + NADPH <-> NADP+ + 5,6,7,8-Tetrahydrofolate in the cytosol. Dihydrofolate Reductase (EC 1.5.1.3), encoded by 760758.3.1551_12.peg. Rhea 15012; KEGG R00939; MetaNetX MNXR97401.
- ATP + L-glutamate + 5,6,7,8-Tetrahydrofolate -> ADP + H+ + phosphate + Tetrahydrofolyl-[Glu](2) in the cytosol. TetrahydrofolateL-glutamate gamma-ligase (ADP-forming) (EC 6.3.2.17), encoded by 760758.3.191_11_19.peg or 760758.3.283_11_19.peg. MetaNetX MNXR82872.
- ATP + Formate + 5,6,7,8-Tetrahydrofolate -> 10-Formyltetrahydrofolate + ADP + phosphate in the cytosol. Formate-Tetrahydrofolate Ligase (EC 6.3.2.17), encoded by SPAR17_RS09110. MetaNetX MNXR2319.
- 10-Formyltetrahydrofolate + ATP + 4 L-glutamate -> 10-formyltetrahydrofolate-[Glu](5) + ADP + 3 H2O + H+ + phosphate in the cytosol. Folylpolyglutamate Synthetase (10Fthf) (EC 6.3.2.17), encoded by (SPAR17_RS04840 or SPAR17_RS04380) and (SPAR17_RS04840 or SPAR17_RS04380). MetaNetX MNXR81305.
- H2O + 5,10-Methenyltetrahydrofolate <-> 10-Formyltetrahydrofolate + H+ in the cytosol. Methenyltetrahydrofolate Cyclohydrolase (EC 3.5.4.9), encoded by SPAR17_RS09110 or (SPAR17_RS07170 and SPAR17_RS07170). Rhea 23703; KEGG R01655; MetaNetX MNXR101748.
- 2-Amino-4-hydroxy-6-hydroxymethyl-7,8-dihydropteridine diphosphate + 4-Aminobenzoate -> Dihydropteroate + Diphosphate in the cytosol. dihydropteroate synthase (EC 2.5.1.15), encoded by 760758.3.282.peg. MetaNetX MNXR69004.
- meso-2,6-Diaminoheptanedioate + H2O + NADP+ <-> H+ + L-2-Amino-6-oxopimelate + NADPH + Ammonium in the cytosol. Meso-diaminopimelate D-dehydrogenase (EC 1.4.1.16), encoded by 760758.3.1927.peg. MetaNetX MNXR93769.
- 7,8-dihydroneopterin 3-triphosphate(4-) + H2O -> Dihydroneopterin monophosphate + H+ + Diphosphate in the cytosol. Dihydroneopterin triphosphate pyrophosphatase (EC 3.6.1.-), no gene assigned. MetaNetX MNXR1717.
- Dihydroneopterin monophosphate + H2O -> Dihydroneopterin + phosphate in the cytosol. Dihydroneopterin monophosphate dephosphorylase (EC 3.6.1.-), no gene assigned. MetaNetX MNXR1716.
- Dihydroneopterin -> 2-Amino-4-hydroxy-6-hydroxymethyl-7,8-dihydropteridine + glycolaldehyde in the cytosol. dihydroneopterin aldolase (EC 4.1.2.25), encoded by 760758.3.285_7.peg. MetaNetX MNXR1567.
- 2-Amino-4-hydroxy-6-hydroxymethyl-7,8-dihydropteridine + ATP -> 2-Amino-4-hydroxy-6-hydroxymethyl-7,8-dihydropteridine diphosphate + AMP + H+ in the cytosol. 2-amino-4-hydroxy-6-hydroxymethyldihydropteridine diphosphokinase (EC 2.7.6.3), encoded by 760758.3.285_7.peg. MetaNetX MNXR55638.
- 5-formyltetrahydrofolate(2-) + ATP -> ADP + 5,10-Methenyltetrahydrofolate + phosphate in the cytosol. 5-Formethyltetrahydrofolate Cyclo-Ligase (EC 6.3.3.2), encoded by SPAR17_RS13530. Rhea 10491; KEGG R02301; MetaNetX MNXR99668.
- 5,10-Methylenetetrahydrofolate + NADP+ <-> 5,10-Methenyltetrahydrofolate + NADPH in the cytosol. Methylenetetrahydrofolate Dehydrogenase (NADP) (EC 1.5.1.5), encoded by SPAR17_RS07170 and SPAR17_RS07170. Rhea 22815; KEGG R01220; MetaNetX MNXR101749.
- 5-Methyltetrahydrofolate + NADP+ <-> 2 H+ + 5,10-Methylenetetrahydrofolate + NADPH in the cytosol. methylenetetrahydrofolate reductase NADPH2 (EC 1.5.1.20), encoded by SPAR17_RS06110. MetaNetX MNXR3645.
- GTP + H2O -> Formamidopyrimidine nucleoside triphosphate in the cytosol. GTP 7, 8-8, 9-Dihydrolase (EC 3.5.4.16), encoded by SPAR17_RS04845. MetaNetX MNXR2834.
- Formamidopyrimidine nucleoside triphosphate + H2O -> 2,5-Diaminopyrimidine nucleoside triphosphate + Formate + H+ in the cytosol. Formamidopyrimidine Nucleoside Triphosphate 7, 8-8, 9-Dihydrolase (EC 3.5.4.16), encoded by SPAR17_RS04845. MetaNetX MNXR85297.
- 2,5-Diaminopyrimidine nucleoside triphosphate -> 2,5-Diamino-6-(5-triphosphoryl-3,4-trihydroxy-2-oxopentyl)- amino-4-oxopyrimidine in the cytosol. GTP 7, 8-8, 9-Dihydrolase (EC 3.5.4.16), encoded by SPAR17_RS04845. MetaNetX MNXR74388.
- 7,8-dihydroneopterin 3-triphosphate(4-) + H2O -> 2,5-Diamino-6-(5-triphosphoryl-3,4-trihydroxy-2-oxopentyl)- amino-4-oxopyrimidine in the cytosol. 2-Amino-4-Hydroxy-6- (Erythro-1, 2, 3-Trihydroxypropyl) Dihydropteridine Triphosphate 7, 8-8, 9-Dihydrolase (EC 3.5.4.16), encoded by SPAR17_RS04845. MetaNetX MNXR74304.